AGORA2 Helicobacter pylori UM034: Exchange/demand reaction
Organism: Helicobacter pylori UM034
128 reactions and 106 genes.
Reactions are grouped by the subsystem they have in other AGORA2 strains.

reaction | equation | compartment | EC | gene rule | PMID
Demand for ATP, Cytosolic | ATP + Water => ADP + proton + hydrogenphosphate | cytoplasm | - | - | -
DNA replication | => DNA replication | cytoplasm | - | unknown genes and (H267_RS0108140 or WP_024117469.1) and H267_RS0100060 and unknown genes and (WP_024116795.1 or H267_RS0103175) and H267_RS0106135 and H267_RS0104795 and unknown gene and (WP_024116350.1 or H267_RS0100065) and unknown gene and H267_RS0106970 and H267_RS0103695 and unknown gene and H267_RS0107855 and (WP_000482462.1 or H267_RS0104260) and (WP_024116505.1 or WP_024116767.1 or H267_RS0102975 or H267_RS0101210) and unknown genes | -
Protein biosynthesis | => Protein biosynthesis | cytoplasm | - | H267_RS0105095 and H267_RS0104530 and H267_RS0107290 and H267_RS0102510 and H267_RS0107285 and H267_RS0104185 and H267_RS0101580 and H267_RS0100015 and unknown gene and H267_RS0105430 and unknown gene and H267_RS0104535 and H267_RS0106890 and H267_RS0107540 and H267_RS0104495 and H267_RS0104265 and H267_RS0106445 and H267_RS0104625 and H267_RS0101040 and H267_RS0103785 and H267_RS0104590 and H267_RS0101000 and H267_RS0107335 and H267_RS0103765 and H267_RS0107310 and H267_RS08595 and H267_RS0106490 and (WP_033621713.1 or H267_RS0106730) and H267_RS0104500 and H267_RS0104565 and H267_RS0104580 and H267_RS0107260 and H267_RS0100705 and H267_RS0100405 and H267_RS0103490 and H267_RS0104615 and H267_RS0104965 and H267_RS0101565 and H267_RS0104560 and H267_RS0104505 and H267_RS0104605 and H267_RS0101755 and H267_RS0107180 and H267_RS0105485 and H267_RS0104550 and H267_RS0107305 and H267_RS0104950 and H267_RS0100995 and H267_RS0104575 and H267_RS0107990 and H267_RS0104595 and H267_RS0104620 and H267_RS0104805 and H267_RS0104585 and H267_RS0105960 and H267_RS0104300 and H267_RS0101575 and H267_RS0103530 and H267_RS0106055 and H267_RS0104485 and (H267_RS0103795 or WP_024116793.1) and H267_RS0107300 and H267_RS0102400 and unknown gene and H267_RS0104610 and H267_RS0104600 and H267_RS0102505 and H267_RS0104540 and H267_RS0104545 and H267_RS0105180 and H267_RS0104510 and H267_RS0104570 and H267_RS0104255 and (WP_024117391.1 or H267_RS0107580) and H267_RS0104555 and H267_RS0100125 and H267_RS0106060 | -
RNA transcription | => RNA transcription | cytoplasm | - | unknown gene and H267_RS0107295 and unknown gene and (H267_RS0107035 or WP_001112445.1) and H267_RS0103770 and unknown genes and H267_RS0104015 and (WP_024116474.1 or H267_RS0100975) and H267_RS0104490 and (H267_RS0106870 or WP_000792238.1) and H267_RS0107295 and H267_RS0105920 | -
Boundary reactions, cytoplasm, leaves the system: 4-Hydroxy-benzyl alcohol; 5-deoxyribose; 5-Methylthio-D-ribose; S-Adenosyl-4-methylthio-2-oxobutanoate; Sodium; Biotin; 5-Deoxyadenosine; L-homocysteine; KDO(2)-lipid IV(A) with laurate.
Boundary reactions, cytoplasm, both ways: 4,5-dihydroxy-2,3-pentanedione; Produced biomass; Sulfur.
Boundary reactions, extracellular, both ways: 7-Aminoclonazepam; chenodeoxycholate; Acetate; Acetoacetate; Adenine; Adenosylcobalamin; 2-Oxoglutarate; L-alanine; L-alanyl-L-aspartate; L-alanyl-L-glutamine; L-alanyl-L-glutamate; L-alanylglycine; L-alanyl-L-histidine; L-alanyl-L-leucine; L-alanyl-L-threonine; 7-Amino Nitrozepam; L-arginine; L-asparagine; L-aspartate; Biotin; Butyrate; benzoate; Benzamide; calcium(2+); Cadmium; L-cysteinylglycine; Chloramphenicol; Cholate; Chloride; Carbon dioxide; Co2+; Cu2+; L-cysteine; Clonazepam; deoxycholic acid; glycochenodeoxycholate; Fe2+; Fe3+; Folate; Fumarate; D-Galactose; glycocholate; D-glucose; D-gluconate; L-glutamine; L-glutamate; Glycine; Glycyl-L-asparagine; Glycyl-L-aspartate; glycine betaine; Glycerol; Gly-Cys; Glycyl-L-glutamine; Glycyl-L-glutamate; Glycylleucine; Glycyl-L-methionine; Glycylphenylalanine; Glycylproline; Glycyl-L-tyrosine; proton; Water; Hydrogen sulfide; Hg2+; L-histidine; Hypoxanthine; L-isoleucine; potassium; L-lactate; L-leucine; L-lysine; L-malate; D-Methionine; L-methionine; L-methionyl-L-alanine; L-methionine-R-sulfoxide; L-Methionine Sulfoxide; magnesium; Mn2+; Menaquinone 8; Sodium; Nicotinamide; Nitrosochloramphenicol; Ammonium; nickel; Nitrite; Nitrazepam, Benzalin, Neozepam; O2; Lead; L-phenylalanine; Protoheme; hydrogenphosphate; Pimelate; (R)-Pantothenate; Diphosphate; L-proline; Putrescine; Pyridoxine; Pyruvate; Riboflavin; L-serine; sulfate; Spermidine; Succinate; Taurine; taurocholate; taurochenodeoxycholate; Taurodeoxycholic acid; Thiamin; Thymidine; Urea; L-valine; Zinc.

Genes: H267_RS0108140, WP_024117469.1, H267_RS0100060, WP_024116795.1, H267_RS0103175, H267_RS0106135, H267_RS0104795, WP_024116350.1, H267_RS0100065, H267_RS0106970, H267_RS0103695, H267_RS0107855, WP_000482462.1, H267_RS0104260, WP_024116505.1, WP_024116767.1, H267_RS0102975, H267_RS0101210, H267_RS0105095, H267_RS0104530, H267_RS0107290, H267_RS0102510, H267_RS0107285, H267_RS0104185, H267_RS0101580, H267_RS0100015, H267_RS0105430, H267_RS0104535, H267_RS0106890, H267_RS0107540, H267_RS0104495, H267_RS0104265, H267_RS0106445, H267_RS0104625, H267_RS0101040, H267_RS0103785, H267_RS0104590, H267_RS0101000, H267_RS0107335, H267_RS0103765, H267_RS0107310, H267_RS08595, H267_RS0106490, WP_033621713.1, H267_RS0106730, H267_RS0104500, H267_RS0104565, H267_RS0104580, H267_RS0107260, H267_RS0100705, H267_RS0100405, H267_RS0103490, H267_RS0104615, H267_RS0104965, H267_RS0101565, H267_RS0104560, H267_RS0104505, H267_RS0104605, H267_RS0101755, H267_RS0107180, H267_RS0105485, H267_RS0104550, H267_RS0107305, H267_RS0104950, H267_RS0100995, H267_RS0104575, H267_RS0107990, H267_RS0104595, H267_RS0104620, H267_RS0104805, H267_RS0104585, H267_RS0105960, H267_RS0104300, H267_RS0101575, H267_RS0103530, H267_RS0106055, H267_RS0104485, H267_RS0103795, WP_024116793.1, H267_RS0107300, H267_RS0102400, H267_RS0104610, H267_RS0104600, H267_RS0102505, H267_RS0104540, H267_RS0104545, H267_RS0105180, H267_RS0104510, H267_RS0104570, H267_RS0104255, WP_024117391.1, H267_RS0107580, H267_RS0104555, H267_RS0100125, H267_RS0106060, H267_RS0107295, H267_RS0107035, WP_001112445.1, H267_RS0103770, H267_RS0104015, WP_024116474.1, H267_RS0100975, H267_RS0104490, H267_RS0106870, WP_000792238.1, H267_RS0105920